Phenylalanine, tyrosine and tryptophan biosynthesis in an organism or community that the file does not name
Subsystem of Bradyrhizobium_SEED_model (jplfaria/play), a genome-scale metabolic model of an organism or community that the file does not name. It holds 9 reactions.
The model file names no subsystems; reactions are grouped by the subsystem or pathway that their identifiers have in BiGG, VMH, KEGG or MetaCyc, so a group may be only a fragment of its pathway.

reaction | equation | compartment | EC | gene rule | PMID
Chorismate pyruvatemutase | Chorismate -> Prephenate | cytosol_0 | 5.4.99.5 | unknown gene | -
L arogenate 2 oxoglutarate aminotransferase | L-Aspartate + Prephenate -> Pretyrosine + Oxaloacetate | cytosol_0 | 2.6.1.57, 2.6.1.78 | unknown gene | -
L arogenate hydro lyase decarboxylating L phenylalanine forming | H+ + Pretyrosine -> H2O + CO2 + L-Phenylalanine | cytosol_0 | 4.2.1.51, 4.2.1.91 | unknown gene | -
L arogenate NADP plus oxidoreductase | Pretyrosine + NADP -> L-Tyrosine + NADPH + CO2 | cytosol_0 | 1.3.1.78, 1.3.1.79 | unknown gene | -
Prephenate:NAD+ oxidoreductase(decarboxylating) | Prephenate + NAD -> CO2 + NADH + p-hydroxyphenylpyruvate | cytosol_0 | 1.3.1.12 | unknown gene | -
chorismate pyruvate lyase amino accepting anthranilate forming | NH3 + Chorismate -> H2O + Pyruvate + Anthranilate + H+ | cytosol_0 | 4.1.3.27 | unknown gene | -
N 5 Phospho D ribosylanthranilate pyrophosphate phosphoribosyl transferase | PRPP + Anthranilate -> H+ + N-5-phosphoribosyl-anthranilate + PPi | cytosol_0 | 2.4.2.18 | unknown gene | -
N-(5-Phospho-beta-D-ribosyl)anthranilate ketol-isomerase | N-5-phosphoribosyl-anthranilate -> 1-(2-carboxyphenylamino)-1-deoxyribulose 5-phosphate | cytosol_0 | 5.3.1.24 | unknown gene | -
1 2 Carboxyphenylamino 1 deoxy D ribulose 5 phosphate carboxy lyasecyclizing | 1-(2-carboxyphenylamino)-1-deoxyribulose 5-phosphate + H+ -> CO2 + Indoleglycerol phosphate + H2O | cytosol_0 | 4.1.1.48 | unknown gene | -